# Cardiolipin Biosynthesis CL(10:0/11:0/a-13:0/i-19:0) (SMP0176169, PW177861)

Organism: Homo sapiens
Category: Metabolite Pathway / Metabolic

## Description
Cardiolipin (CL) is an important component of the inner mitochondrial membrane where it constitutes about 20% of the total lipid composition. It is essential for the optimal function of numerous enzymes that are involved in mitochondrial energy metabolism (Wikipedia). Cardiolipin biosynthesis occurs mainly in the mitochondria, but there also exists an alternative synthesis route for CDP-diacylglycerol that takes place in the endoplasmic reticulum. This second route may supplement this pathway. All membrane-localized enzymes are coloured dark green in the image. First, dihydroxyacetone phosphate (or glycerone phosphate) from glycolysis is used by the cytosolic enzyme glycerol-3-phosphate dehydrogenase [NAD(+)] to synthesize sn-glycerol 3-phosphate. Second, the mitochondrial outer membrane enzyme glycerol-3-phosphate acyltransferase esterifies an acyl-group to the sn-1 position of sn-glycerol 3-phosphate to form 1-acyl-sn-glycerol 3-phosphate (lysophosphatidic acid or LPA). Third, the enzyme 1-acyl-sn-glycerol-3-phosphate acyltransferase converts LPA into phosphatidic acid (PA or 1,2-diacyl-sn-glycerol 3-phosphate) by esterifying an acyl-group to the sn-2 position of the glycerol backbone. PA is then transferred to the inner mitochondrial membrane to continue cardiolipin synthesis. Fourth, magnesium-dependent phosphatidate cytidylyltransferase catalyzes the conversion of PA into CDP-diacylglycerol. Fifth, CDP-diacylglycerol--glycerol-3-phosphate 3-phosphatidyltransferase synthesizes phosphatidylglycerophosphate (PGP). Sixth, phosphatidylglycerophosphatase and protein-tyrosine phosphatase dephosphorylates PGP to form phosphatidylglycerol (PG). Last, cardiolipin synthase catalyzes the synthesis of cardiolipin by transferring a phosphatidyl group from a second CDP-diacylglycerol to PG. It requires a divalent metal cation cofactor.

## Reactions among these elements
1. Dihydroxyacetone phosphate + NADH => Glycerol 3-phosphate + NAD; catalysed by Glycerol-3-phosphate dehydrogenase [NAD(+)], cytoplasmic (GPD1)
2. Decanoyl-CoA + Glycerol 3-phosphate => Coenzyme A + LysoPA(10:0/0:0); catalysed by Glycerol-3-phosphate acyltransferase (GPAM), glycerol-3-phosphate acyltransferase

## Proteins
Glycerol-3-phosphate dehydrogenase [NAD(+)], cytoplasmic (GPD1, P21695); 1-Acyl-sn-glycerol-3-phosphate acyltransferase epsilon (AGPAT5, Q9NUQ2); Phosphatidate cytidylyltransferase 2 (CDS2, O95674); CDP-diacylglycerol--glycerol-3-phosphate 3-phosphatidyltransferase, mitochondrial (PGS1, Q32NB8); Phosphatidylglycerophosphatase and protein-tyrosine phosphatase 1 (PTPMT1, Q8WUK0); Cardiolipin synthase (CRLS1, Q9UJA2); Glycerol-3-phosphate acyltransferase

## Genes in the diagram
GPAM

## Metabolites
CDP-DG(a-13:0/i-19:0); Coenzyme A; Cytidine monophosphate; Cytidine triphosphate; Decanoyl-CoA; Dihydroxyacetone phosphate; Glycerol 3-phosphate; Hydrogen Ion; LysoPA(10:0/0:0); NAD; NADH; PG(16:0/16:0); Phosphate; Pyrophosphate; Undecanoyl-CoA; Water

## References
PMID 16678169, PMID 21173190, PMID 22409430, PMID 18238778, PMID 16460752, PMID 24549054, PMID 7772607, PMID 14702039, PMID 17974005